One subsystem of iHsaEC21_CLEAN_with_HMPV_VBOF (MSBIDynamics/HMPV-Host-VBOF), a genome-scale metabolic model of an organism or community that the file does not name: 5 reactions and 47 genes (part 1 of 2).
The model file names no subsystems; reactions are grouped by the subsystem or pathway that their identifiers have in BiGG, VMH, KEGG or MetaCyc, so a group may be only a fragment of its pathway.

1. ATP synthase (four protons for one ATP), EC 3.6.3.14
   Phosphate [CCO-MIT-LUM] + ADP [CCO-MIT-LUM] + 4 H+ [CCO-CYTOSOL] => ATP [CCO-MIT-LUM] + 3 H+ [CCO-MIT-LUM] + H2O [CCO-MIT-LUM]
   Genes: ((ATP5J and ATP5J2 and NSF and ATP5H and ATP5G2 and ATP5I and ATP5F1 and ATP5L) or (ATP5F1 and ATP5H and ATP5G1 and NSF and ATP5J and ATP5J2 and ATP5L and ATP5I) or (ATP5H and ATP5G3 and ATP5J2 and NSF and ATP5L and ATP5J and ATP5F1 and ATP5I) or (ATP5J and NSF and ATP5G3 and ATP5H and ATP5F1 and ATP5I and ATP5J2 and ATP5L) or (ATP5J2 and ATP5L and ATP5I and ATP5J and ATP5F1 and ATP5H and ATP5G1 and NSF) or (ATP5J and ATP5I and ATP5F1 and ATP5L and ATP5J2 and NSF and ATP5H and ATP5G1) or (ATP5F1 and ATP5H and NSF and ATP5J2 and ATP5L and ATP5I and ATP5J and ATP5G2) or (ATP5I and ATP5J and ATP5L and ATP5G1 and NSF and ATP5J2 and ATP5F1 and ATP5H) or (ATP5F1 and ATP5H and NSF and ATP5J and ATP5J2 and ATP5L and ATP5I and ATP5G2) or (ATP5J and ATP5I and ATP5G2 and ATP5L and NSF and ATP5J2 and ATP5H and ATP5F1) or (ATP5J and ATP5G2 and ATP5I and ATP5L and ATP5J2 and NSF and ATP5H and ATP5F1) or (ATP5I and ATP5J and ATP5J2 and ATP5L and NSF and ATP5G3 and ATP5F1 and ATP5H) or (ATP5L and ATP5F1 and ATP5I and ATP5G2 and ATP5H and NSF and ATP5J2 and ATP5J) or (ATP5H and ATP5F1 and ATP5J and NSF and ATP5J2 and ATP5L and ATP5G2 and ATP5I) or (NSF and ATP5G1 and ATP5H and ATP5I and ATP5F1 and ATP5J2 and ATP5J and ATP5L) or (ATP5L and ATP5J2 and ATP5G3 and ATP5I and ATP5H and ATP5F1 and ATP5J and NSF) or (ATP5J2 and ATP5L and ATP5J and ATP5I and ATP5G2 and ATP5H and ATP5F1 and NSF) or (ATP5H and NSF and ATP5G1 and ATP5L and ATP5J and ATP5J2 and ATP5I and ATP5F1) or (ATP5H and ATP5G1 and NSF and ATP5J and ATP5J2 and ATP5L and ATP5F1 and ATP5I) or (ATP5L and ATP5J and ATP5F1 and ATP5I and ATP5G3 and ATP5H and ATP5J2 and NSF) or (ATP5J and ATP5I and ATP5L and ATP5J2 and NSF and ATP5H and ATP5G3 and ATP5F1) or (ATP5F1 and ATP5H and ATP5G1 and NSF and ATP5J and ATP5J2 and ATP5L and ATP5I) or (ATP5F1 and ATP5H and NSF and ATP5J2 and ATP5L and ATP5I and ATP5J and ATP5G2) or (ATP5I and ATP5F1 and ATP5G3 and ATP5J2 and ATP5L and NSF and ATP5J and ATP5H) or (ATP5J and ATP5I and ATP5L and ATP5J2 and NSF and ATP5H and ATP5G3 and ATP5F1) or (ATP5H and ATP5G1 and ATP5F1 and NSF and ATP5L and ATP5J2 and ATP5I and ATP5J) or (ATP5J and NSF and ATP5H and ATP5G3 and ATP5I and ATP5F1 and ATP5J2 and ATP5L) or (ATP5F1 and ATP5I and ATP5G3 and ATP5J and ATP5L and NSF and ATP5J2 and ATP5H) or (ATP5I and ATP5L and NSF and ATP5J and ATP5J2 and ATP5G3 and ATP5F1 and ATP5H) or (ATP5J2 and ATP5J and ATP5L and ATP5I and ATP5H and ATP5F1 and ATP5G3 and NSF) or (ATP5J2 and ATP5L and ATP5G3 and ATP5I and ATP5H and ATP5F1 and ATP5J and NSF) or (ATP5I and ATP5J and ATP5G2 and ATP5J2 and ATP5L and NSF and ATP5F1 and ATP5H) or (ATP5I and ATP5J and ATP5J2 and ATP5L and NSF and ATP5F1 and ATP5H and ATP5G3) or (NSF and ATP5H and ATP5G3 and ATP5F1 and ATP5I and ATP5L and ATP5J and ATP5J2) or (ATP5J2 and NSF and ATP5H and ATP5F1 and ATP5G3 and ATP5J and ATP5I and ATP5L) or (ATP5L and ATP5I and ATP5F1 and ATP5J and ATP5G3 and ATP5H and NSF and ATP5J2) or (ATP5F1 and ATP5I and ATP5J2 and ATP5L and NSF and ATP5J and ATP5G1 and ATP5H) or (ATP5G2 and ATP5I and ATP5F1 and ATP5L and ATP5J2 and ATP5J and NSF and ATP5H) or (ATP5G2 and ATP5F1 and ATP5I and ATP5L and ATP5J2 and ATP5J and NSF and ATP5H) or (ATP5G3 and ATP5H and NSF and ATP5J and ATP5L and ATP5J2 and ATP5F1 and ATP5I) or (ATP5I and ATP5L and NSF and ATP5J and ATP5G1 and ATP5J2 and ATP5H and ATP5F1) or (ATP5J and ATP5L and ATP5I and ATP5H and ATP5F1 and ATP5G1 and NSF and ATP5J2) or (ATP5J and NSF and ATP5H and ATP5F1 and ATP5G3 and ATP5I and ATP5J2 and ATP5L) or (ATP5J2 and ATP5J and ATP5L and ATP5I and ATP5G2 and ATP5F1 and ATP5H and NSF) or (ATP5H and ATP5F1 and ATP5J and ATP5J2 and NSF and ATP5L and ATP5G3 and ATP5I) or (NSF and ATP5J2 and ATP5H and ATP5F1 and ATP5I and ATP5G2 and ATP5J and ATP5L) or (ATP5H and ATP5J2 and ATP5J and NSF and ATP5L and ATP5G3 and ATP5F1 and ATP5I) or (ATP5H and ATP5F1 and NSF and ATP5L and ATP5J2 and ATP5G2 and ATP5I and ATP5J) or (ATP5L and ATP5J2 and ATP5G3 and ATP5I and ATP5F1 and ATP5H and ATP5J and NSF) or (NSF and ATP5J and ATP5H and ATP5G1 and ATP5I and ATP5F1 and ATP5L and ATP5J2) or (ATP5J2 and NSF and ATP5H and ATP5F1 and ATP5G3 and ATP5J and ATP5I and ATP5L) or (ATP5J2 and ATP5L and ATP5G2 and ATP5F1 and ATP5I and ATP5H and NSF and ATP5J) or (ATP5H and ATP5F1 and NSF and ATP5J and ATP5L and ATP5J2 and ATP5G2 and ATP5I) or (NSF and ATP5J2 and ATP5F1 and ATP5H and ATP5J and ATP5I and ATP5G2 and ATP5L) or (ATP5L and ATP5I and ATP5F1 and ATP5G3 and ATP5H and NSF and ATP5J and ATP5J2) or (ATP5F1 and ATP5H and ATP5J2 and ATP5J and NSF and ATP5L and ATP5G3 and ATP5I) or (NSF and ATP5J and ATP5G1 and ATP5H and ATP5F1 and ATP5I and ATP5J2 and ATP5L) or (ATP5J2 and NSF and ATP5J and ATP5H and ATP5F1 and ATP5G3 and ATP5I and ATP5L) or (ATP5I and ATP5J2 and ATP5L and NSF and ATP5J and ATP5G3 and ATP5F1 and ATP5H) or (ATP5F1 and ATP5G3 and ATP5H and ATP5J and NSF and ATP5J2 and ATP5L and ATP5I) or (ATP5F1 and ATP5H and ATP5J2 and ATP5J and NSF and ATP5L and ATP5G2 and ATP5I) or (NSF and ATP5J and ATP5J2 and ATP5H and ATP5F1 and ATP5I and ATP5G2 and ATP5L) or (ATP5I and ATP5J2 and ATP5L and ATP5J and NSF and ATP5H and ATP5F1 and ATP5G1) or (ATP5J2 and ATP5L and ATP5J and ATP5I and ATP5G3 and ATP5F1 and ATP5H and NSF) or (ATP5F1 and ATP5H and ATP5G1 and NSF and ATP5J2 and ATP5L and ATP5J and ATP5I) or (NSF and ATP5H and ATP5F1 and ATP5I and ATP5J and ATP5G2 and ATP5J2 and ATP5L) or (ATP5H and ATP5G1 and NSF and ATP5J2 and ATP5J and ATP5L and ATP5I and ATP5F1) or (ATP5I and ATP5J2 and ATP5L and ATP5J and NSF and ATP5F1 and ATP5H and ATP5G1) or (ATP5I and ATP5L and ATP5J2 and NSF and ATP5J and ATP5G1 and ATP5H and ATP5F1) or (ATP5I and ATP5L and ATP5J and ATP5J2 and NSF and ATP5G3 and ATP5H and ATP5F1) or (ATP5J2 and ATP5L and ATP5I and ATP5G1 and ATP5H and ATP5F1 and ATP5J and NSF) or (ATP5F1 and ATP5H and NSF and ATP5J and ATP5J2 and ATP5L and ATP5I and ATP5G2) or (ATP5I and ATP5J2 and ATP5L and ATP5J and ATP5G1 and NSF and ATP5H and ATP5F1) or (NSF and ATP5G1 and ATP5F1 and ATP5H and ATP5I and ATP5J and ATP5J2 and ATP5L) or (ATP5H and ATP5F1 and ATP5J2 and NSF and ATP5G1 and ATP5L and ATP5I and ATP5J) or (ATP5I and ATP5J and ATP5L and ATP5J2 and NSF and ATP5H and ATP5G1 and ATP5F1) or (NSF and ATP5G3 and ATP5H and ATP5F1 and ATP5I and ATP5J and ATP5J2 and ATP5L) or (ATP5L and ATP5I and ATP5J and ATP5G3 and ATP5F1 and ATP5H and NSF and ATP5J2) or (ATP5F1 and ATP5G3 and ATP5H and NSF and ATP5L and ATP5J2 and ATP5I and ATP5J) or (ATP5J and ATP5I and ATP5L and ATP5J2 and NSF and ATP5H and ATP5G3 and ATP5F1) or (ATP5F1 and ATP5H and NSF and ATP5J and ATP5G1 and ATP5L and ATP5J2 and ATP5I) or (ATP5L and ATP5J2 and ATP5J and ATP5I and ATP5H and ATP5F1 and ATP5G1 and NSF) or (ATP5J and NSF and ATP5J2 and ATP5F1 and ATP5H and ATP5I and ATP5G2 and ATP5L) or (ATP5I and ATP5J and ATP5G2 and ATP5J2 and ATP5L and NSF and ATP5F1 and ATP5H) or (ATP5J2 and NSF and ATP5H and ATP5G3 and ATP5F1 and ATP5I and ATP5J and ATP5L) or (ATP5F1 and ATP5G3 and ATP5H and NSF and ATP5J2 and ATP5J and ATP5L and ATP5I) or (ATP5H and ATP5G3 and ATP5F1 and ATP5J2 and NSF and ATP5J and ATP5L and ATP5I) or (ATP5L and ATP5I and ATP5G2 and ATP5F1 and ATP5H and NSF and ATP5J2 and ATP5J) or (NSF and ATP5G1 and ATP5H and ATP5F1 and ATP5I and ATP5J and ATP5L and ATP5J2) or (ATP5H and NSF and ATP5G1 and ATP5J and ATP5L and ATP5J2 and ATP5I and ATP5F1) or (ATP5I and ATP5G2 and ATP5J and ATP5L and NSF and ATP5J2 and ATP5F1 and ATP5H) or (ATP5J2 and ATP5L and ATP5G2 and ATP5I and ATP5J and ATP5F1 and ATP5H and NSF) or (ATP5H and ATP5J and NSF and ATP5J2 and ATP5L and ATP5I and ATP5F1 and ATP5G2) or (ATP5G3 and ATP5I and ATP5J and ATP5L and ATP5J2 and NSF and ATP5H and ATP5F1) or (ATP5I and ATP5L and NSF and ATP5J and ATP5J2 and ATP5F1 and ATP5G3 and ATP5H) or (ATP5H and ATP5F1 and NSF and ATP5J2 and ATP5J and ATP5L and ATP5I and ATP5G2) or (ATP5J2 and ATP5L and ATP5I and ATP5F1 and ATP5H and ATP5G3 and NSF and ATP5J) or (NSF and ATP5F1 and ATP5H and ATP5G3 and ATP5J and ATP5I and ATP5L and ATP5J2) or (ATP5F1 and ATP5H and NSF and ATP5J2 and ATP5L and ATP5J and ATP5I and ATP5G3) or (ATP5L and ATP5G3 and ATP5I and ATP5H and ATP5F1 and ATP5J and ATP5J2 and NSF) or (ATP5J2 and ATP5L and ATP5G2 and ATP5F1 and ATP5I and ATP5H and ATP5J and NSF) or (NSF and ATP5J and ATP5G3 and ATP5H and ATP5I and ATP5F1 and ATP5L and ATP5J2) or (ATP5J2 and ATP5J and ATP5L and ATP5F1 and ATP5I and ATP5H and ATP5G1 and NSF) or (ATP5F1 and ATP5H and ATP5G1 and NSF and ATP5J and ATP5J2 and ATP5L and ATP5I) or (ATP5J and ATP5F1 and ATP5I and ATP5L and ATP5J2 and NSF and ATP5G1 and ATP5H) or (ATP5H and NSF and ATP5J2 and ATP5J and ATP5L and ATP5F1 and ATP5I and ATP5G2) or (ATP5G1 and ATP5H and ATP5F1 and NSF and ATP5J2 and ATP5L and ATP5J and ATP5I) or (ATP5I and ATP5G2 and ATP5L and ATP5J2 and NSF and ATP5J and ATP5F1 and ATP5H) or (ATP5H and NSF and ATP5J and ATP5J2 and ATP5L and ATP5I and ATP5F1 and ATP5G3) or (ATP5H and ATP5J2 and NSF and ATP5J and ATP5G1 and ATP5L and ATP5I and ATP5F1) or (ATP5I and ATP5L and ATP5G1 and NSF and ATP5J and ATP5J2 and ATP5F1 and ATP5H) or (ATP5J2 and ATP5L and ATP5J and ATP5F1 and ATP5I and ATP5G3 and ATP5H and NSF) or (ATP5H and ATP5F1 and NSF and ATP5J and ATP5L and ATP5J2 and ATP5G2 and ATP5I) or (ATP5J and ATP5I and ATP5L and NSF and ATP5J2 and ATP5G3 and ATP5F1 and ATP5H) or (ATP5J and NSF and ATP5G3 and ATP5H and ATP5F1 and ATP5I and ATP5L and ATP5J2) or (ATP5H and ATP5G1 and NSF and ATP5J and ATP5J2 and ATP5L and ATP5F1 and ATP5I) or (ATP5J and ATP5I and ATP5J2 and ATP5L and NSF and ATP5G1 and ATP5F1 and ATP5H) or (ATP5J2 and ATP5L and ATP5I and ATP5H and ATP5F1 and ATP5G3 and ATP5J and NSF) or (ATP5L and ATP5I and ATP5G1 and ATP5H and ATP5F1 and ATP5J2 and ATP5J and NSF) or (NSF and ATP5H and ATP5G1 and ATP5J and ATP5I and ATP5F1 and ATP5L and ATP5J2) or (NSF and ATP5F1 and ATP5H and ATP5G3 and ATP5J and ATP5I and ATP5J2 and ATP5L) or (ATP5F1 and ATP5H and NSF and ATP5J2 and ATP5L and ATP5J and ATP5I and ATP5G2) or (ATP5I and ATP5J2 and ATP5L and ATP5J and NSF and ATP5F1 and ATP5H and ATP5G3) or (ATP5L and ATP5G3 and ATP5I and ATP5F1 and ATP5H and ATP5J2 and NSF and ATP5J) or (ATP5J2 and ATP5J and NSF and ATP5H and ATP5F1 and ATP5G3 and ATP5I and ATP5L) or (ATP5L and ATP5I and ATP5J and ATP5G1 and ATP5F1 and ATP5H and NSF and ATP5J2) or (ATP5G2 and ATP5I and ATP5J2 and ATP5L and ATP5J and NSF and ATP5F1 and ATP5H) or (ATP5L and ATP5J2 and ATP5J and ATP5I and ATP5G2 and ATP5F1 and ATP5H and NSF) or (ATP5J and ATP5F1 and ATP5I and ATP5L and ATP5J2 and NSF and ATP5H and ATP5G3) or (NSF and ATP5J and ATP5G3 and ATP5F1 and ATP5H and ATP5I and ATP5J2 and ATP5L) or (NSF and ATP5J and ATP5J2 and ATP5G3 and ATP5F1 and ATP5H and ATP5I and ATP5L) or (NSF and ATP5F1 and ATP5H and ATP5G3 and ATP5I and ATP5J and ATP5J2 and ATP5L) or (ATP5I and ATP5L and ATP5J and ATP5J2 and NSF and ATP5G1 and ATP5H and ATP5F1) or (ATP5L and ATP5J2 and ATP5I and ATP5F1 and ATP5H and ATP5G1 and NSF and ATP5J) or (ATP5I and ATP5F1 and ATP5L and ATP5J and ATP5J2 and NSF and ATP5H and ATP5G1) or (ATP5I and ATP5J and ATP5G3 and ATP5J2 and ATP5L and NSF and ATP5F1 and ATP5H) or (ATP5F1 and ATP5I and ATP5J and ATP5J2 and ATP5L and NSF and ATP5G3 and ATP5H) or (ATP5J and NSF and ATP5H and ATP5F1 and ATP5G3 and ATP5I and ATP5J2 and ATP5L) or (ATP5I and ATP5F1 and ATP5J and ATP5L and NSF and ATP5G1 and ATP5J2 and ATP5H) or (ATP5J and ATP5F1 and ATP5I and ATP5G2 and ATP5J2 and ATP5L and NSF and ATP5H) or (ATP5H and ATP5F1 and ATP5J and NSF and ATP5L and ATP5J2 and ATP5G2 and ATP5I) or (ATP5J2 and NSF and ATP5H and ATP5F1 and ATP5G3 and ATP5I and ATP5J and ATP5L) or (ATP5H and ATP5F1 and NSF and ATP5J and ATP5L and ATP5J2 and ATP5G3 and ATP5I) or (ATP5G1 and NSF and ATP5H and ATP5F1 and ATP5I and ATP5J and ATP5J2 and ATP5L) or (ATP5H and ATP5G3 and NSF and ATP5J and ATP5J2 and ATP5L and ATP5F1 and ATP5I) or (ATP5H and NSF and ATP5J and ATP5L and ATP5J2 and ATP5G2 and ATP5F1 and ATP5I) or (NSF and ATP5J and ATP5J2 and ATP5F1 and ATP5H and ATP5I and ATP5G2 and ATP5L) or (ATP5G3 and ATP5I and ATP5F1 and ATP5J2 and ATP5L and ATP5J and NSF and ATP5H) or (ATP5G1 and ATP5H and ATP5F1 and ATP5J2 and NSF and ATP5L and ATP5J and ATP5I) or (ATP5H and NSF and ATP5J2 and ATP5L and ATP5G2 and ATP5I and ATP5J and ATP5F1) or (ATP5I and ATP5J and ATP5L and NSF and ATP5J2 and ATP5F1 and ATP5G3 and ATP5H) or (ATP5H and ATP5J2 and NSF and ATP5G1 and ATP5J and ATP5L and ATP5I and ATP5F1) or (ATP5J2 and NSF and ATP5J and ATP5H and ATP5F1 and ATP5G2 and ATP5I and ATP5L) or (ATP5J and NSF and ATP5G1 and ATP5H and ATP5F1 and ATP5I and ATP5L and ATP5J2) or (ATP5G3 and ATP5I and ATP5J2 and ATP5J and ATP5L and NSF and ATP5F1 and ATP5H) or (ATP5I and ATP5F1 and ATP5L and NSF and ATP5J and ATP5J2 and ATP5G3 and ATP5H) or (ATP5H and NSF and ATP5J2 and ATP5L and ATP5F1 and ATP5I and ATP5G3 and ATP5J) or (NSF and ATP5F1 and ATP5H and ATP5G3 and ATP5J and ATP5I and ATP5J2 and ATP5L) or (ATP5H and ATP5F1 and ATP5J and NSF and ATP5G1 and ATP5L and ATP5J2 and ATP5I) or (ATP5J2 and ATP5L and ATP5G2 and ATP5J and ATP5F1 and ATP5I and ATP5H and NSF) or (ATP5J and NSF and ATP5G3 and ATP5H and ATP5F1 and ATP5I and ATP5J2 and ATP5L) or (NSF and ATP5J and ATP5G3 and ATP5H and ATP5F1 and ATP5I and ATP5J2 and ATP5L) or (NSF and ATP5H and ATP5G3 and ATP5F1 and ATP5I and ATP5J and ATP5L and ATP5J2) or (ATP5L and ATP5J2 and ATP5G2 and ATP5I and ATP5F1 and ATP5H and ATP5J and NSF) or (ATP5L and ATP5J2 and ATP5J and ATP5F1 and ATP5I and ATP5G1 and ATP5H and NSF) or (ATP5H and ATP5J2 and NSF and ATP5L and ATP5J and ATP5G3 and ATP5F1 and ATP5I) or (ATP5I and ATP5G2 and ATP5L and NSF and ATP5J2 and ATP5J and ATP5F1 and ATP5H) or (ATP5J2 and ATP5J and ATP5L and ATP5G2 and ATP5I and ATP5H and ATP5F1 and NSF) or (ATP5H and ATP5F1 and ATP5G3 and ATP5J2 and NSF and ATP5L and ATP5J and ATP5I) or (ATP5I and ATP5F1 and ATP5L and ATP5J and NSF and ATP5G1 and ATP5J2 and ATP5H) or (ATP5I and ATP5G3 and ATP5J2 and ATP5L and NSF and ATP5J and ATP5F1 and ATP5H) or (NSF and ATP5G3 and ATP5F1 and ATP5H and ATP5I and ATP5J and ATP5J2 and ATP5L) or (NSF and ATP5J and ATP5F1 and ATP5H and ATP5G3 and ATP5I and ATP5J2 and ATP5L) or (NSF and ATP5J and ATP5F1 and ATP5H and ATP5I and ATP5G3 and ATP5J2 and ATP5L) or (NSF and ATP5H and ATP5F1 and ATP5G2 and ATP5J and ATP5I and ATP5J2 and ATP5L) or (ATP5F1 and ATP5H and NSF and ATP5J and ATP5J2 and ATP5L and ATP5I and ATP5G3) or (ATP5L and ATP5J and ATP5I and ATP5H and ATP5G3 and ATP5F1 and ATP5J2 and NSF) or (ATP5J and NSF and ATP5H and ATP5G2 and ATP5F1 and ATP5I and ATP5L and ATP5J2) or (NSF and ATP5G1 and ATP5H and ATP5F1 and ATP5J and ATP5I and ATP5L and ATP5J2) or (NSF and ATP5H and ATP5F1 and ATP5J and ATP5G2 and ATP5I and ATP5L and ATP5J2) or (ATP5L and ATP5I and ATP5J and ATP5G3 and ATP5F1 and ATP5H and NSF and ATP5J2) or (ATP5H and ATP5G3 and NSF and ATP5J and ATP5J2 and ATP5L and ATP5F1 and ATP5I) or (ATP5L and ATP5I and ATP5H and ATP5G3 and ATP5F1 and ATP5J and ATP5J2 and NSF) or (ATP5G3 and ATP5H and NSF and ATP5J and ATP5J2 and ATP5L and ATP5F1 and ATP5I) or (ATP5L and ATP5I and ATP5H and ATP5G3 and ATP5F1 and ATP5J2 and NSF and ATP5J) or (ATP5H and NSF and ATP5L and ATP5J2 and ATP5J and ATP5G3 and ATP5I and ATP5F1) or (NSF and ATP5H and ATP5G3 and ATP5F1 and ATP5J and ATP5I and ATP5J2 and ATP5L) or (NSF and ATP5F1 and ATP5H and ATP5I and ATP5J and ATP5G2 and ATP5J2 and ATP5L) or (ATP5J and NSF and ATP5G1 and ATP5H and ATP5I and ATP5F1 and ATP5J2 and ATP5L) or (NSF and ATP5J and ATP5H and ATP5F1 and ATP5G3 and ATP5I and ATP5L and ATP5J2) or (ATP5H and ATP5F1 and ATP5J2 and ATP5J and NSF and ATP5L and ATP5G2 and ATP5I) or (NSF and ATP5J and ATP5J2 and ATP5H and ATP5I and ATP5F1 and ATP5G2 and ATP5L) or (ATP5J and ATP5I and ATP5L and ATP5J2 and NSF and ATP5F1 and ATP5H and ATP5G3) or (NSF and ATP5J2 and ATP5F1 and ATP5H and ATP5I and ATP5G2 and ATP5J and ATP5L) or (ATP5J and ATP5I and ATP5L and ATP5J2 and NSF and ATP5G1 and ATP5H and ATP5F1) or (NSF and ATP5G1 and ATP5H and ATP5J and ATP5F1 and ATP5I and ATP5J2 and ATP5L) or (ATP5F1 and ATP5J and ATP5I and ATP5J2 and ATP5L and ATP5G1 and NSF and ATP5H) or (ATP5J2 and ATP5L and ATP5I and ATP5G2 and ATP5F1 and ATP5H and NSF and ATP5J) or (ATP5G2 and ATP5I and ATP5J2 and ATP5L and ATP5J and NSF and ATP5H and ATP5F1) or (ATP5I and ATP5F1 and ATP5J and ATP5G2 and ATP5L and NSF and ATP5J2 and ATP5H) or (ATP5J2 and ATP5L and ATP5I and ATP5F1 and ATP5H and NSF and ATP5J and ATP5G1) or (NSF and ATP5G3 and ATP5H and ATP5F1 and ATP5J and ATP5I and ATP5L and ATP5J2) or (ATP5I and ATP5G2 and ATP5J2 and ATP5L and NSF and ATP5J and ATP5F1 and ATP5H) or (ATP5I and ATP5J and ATP5J2 and ATP5L and NSF and ATP5F1 and ATP5H and ATP5G1) or (NSF and ATP5H and ATP5F1 and ATP5G3 and ATP5J and ATP5I and ATP5L and ATP5J2) or (NSF and ATP5H and ATP5G3 and ATP5I and ATP5J and ATP5F1 and ATP5J2 and ATP5L) or (ATP5I and ATP5F1 and ATP5L and ATP5J and NSF and ATP5J2 and ATP5G3 and ATP5H) or (ATP5J2 and ATP5L and ATP5I and ATP5F1 and ATP5H and NSF and ATP5G1 and ATP5J) or (ATP5F1 and ATP5H and NSF and ATP5L and ATP5J2 and ATP5J and ATP5G2 and ATP5I) or (ATP5L and ATP5J and ATP5F1 and ATP5I and ATP5H and ATP5G3 and ATP5J2 and NSF) or (ATP5F1 and ATP5H and NSF and ATP5J2 and ATP5L and ATP5I and ATP5J and ATP5G2) or (NSF and ATP5G1 and ATP5H and ATP5I and ATP5F1 and ATP5J and ATP5J2 and ATP5L) or (ATP5G3 and ATP5H and NSF and ATP5J2 and ATP5L and ATP5J and ATP5F1 and ATP5I) or (ATP5I and ATP5J and ATP5F1 and ATP5L and ATP5J2 and NSF and ATP5G1 and ATP5H) or (ATP5J2 and NSF and ATP5H and ATP5G1 and ATP5I and ATP5F1 and ATP5L and ATP5J) or (ATP5J2 and NSF and ATP5J and ATP5H and ATP5G3 and ATP5I and ATP5F1 and ATP5L) or (ATP5J2 and NSF and ATP5J and ATP5H and ATP5G2 and ATP5F1 and ATP5I and ATP5L) or (ATP5F1 and ATP5H and ATP5J and NSF and ATP5J2 and ATP5L and ATP5G2 and ATP5I) or (ATP5G1 and ATP5H and NSF and ATP5J and ATP5L and ATP5J2 and ATP5F1 and ATP5I) or (NSF and ATP5J2 and ATP5H and ATP5I and ATP5F1 and ATP5G2 and ATP5J and ATP5L) or (ATP5I and ATP5F1 and ATP5L and ATP5J2 and ATP5J and NSF and ATP5H and ATP5G1) or (ATP5G3 and ATP5F1 and ATP5H and NSF and ATP5J2 and ATP5L and ATP5I and ATP5J) or (ATP5J2 and ATP5L and ATP5I and ATP5G2 and ATP5H and ATP5F1 and NSF and ATP5J) or (ATP5I and ATP5G2 and ATP5J2 and ATP5J and ATP5L and NSF and ATP5F1 and ATP5H) or (ATP5J2 and NSF and ATP5F1 and ATP5H and ATP5G3 and ATP5J and ATP5I and ATP5L) or (ATP5J and ATP5F1 and ATP5I and ATP5L and ATP5J2 and NSF and ATP5G3 and ATP5H) or (ATP5G1 and ATP5H and NSF and ATP5J and ATP5J2 and ATP5L and ATP5F1 and ATP5I) or (ATP5F1 and ATP5H and NSF and ATP5J2 and ATP5L and ATP5J and ATP5I and ATP5G2) or (ATP5F1 and ATP5G3 and ATP5H and NSF and ATP5J2 and ATP5L and ATP5I and ATP5J) or (ATP5H and ATP5F1 and NSF and ATP5L and ATP5J and ATP5J2 and ATP5G2 and ATP5I) or (ATP5L and ATP5F1 and ATP5I and ATP5G1 and ATP5H and ATP5J and NSF and ATP5J2) or (ATP5I and ATP5L and ATP5J and ATP5J2 and NSF and ATP5G1 and ATP5F1 and ATP5H) or (ATP5L and ATP5I and ATP5G2 and ATP5F1 and ATP5H and NSF and ATP5J and ATP5J2) or (ATP5J2 and ATP5L and ATP5G2 and ATP5I and ATP5H and ATP5F1 and NSF and ATP5J) or (ATP5J and ATP5I and ATP5L and ATP5J2 and NSF and ATP5G1 and ATP5H and ATP5F1) or (ATP5H and ATP5F1 and ATP5G3 and NSF and ATP5J and ATP5J2 and ATP5L and ATP5I) or (ATP5F1 and ATP5G1 and ATP5H and NSF and ATP5J2 and ATP5L and ATP5J and ATP5I) or (ATP5L and ATP5J and ATP5I and ATP5H and ATP5F1 and ATP5G3 and ATP5J2 and NSF) or (ATP5J and ATP5L and ATP5I and ATP5F1 and ATP5H and ATP5G3 and ATP5J2 and NSF) or (ATP5L and ATP5J2 and ATP5J and ATP5G2 and ATP5I and ATP5H and ATP5F1 and NSF) or (ATP5I and ATP5L and ATP5J2 and ATP5J and NSF and ATP5H and ATP5F1 and ATP5G3) or (ATP5L and ATP5J2 and ATP5G2 and ATP5I and ATP5J and ATP5H and ATP5F1 and NSF) or (ATP5G3 and ATP5H and ATP5F1 and NSF and ATP5J and ATP5L and ATP5J2 and ATP5I) or (NSF and ATP5H and ATP5F1 and ATP5G2 and ATP5J and ATP5I and ATP5J2 and ATP5L) or (ATP5I and ATP5J2 and ATP5J and ATP5L and NSF and ATP5F1 and ATP5G1 and ATP5H) or (ATP5H and NSF and ATP5L and ATP5J2 and ATP5J and ATP5G3 and ATP5I and ATP5F1) or (NSF and ATP5F1 and ATP5H and ATP5I and ATP5G2 and ATP5J and ATP5J2 and ATP5L) or (ATP5J2 and NSF and ATP5G1 and ATP5F1 and ATP5H and ATP5J and ATP5I and ATP5L) or (ATP5I and ATP5G2 and ATP5L and ATP5J2 and NSF and ATP5J and ATP5F1 and ATP5H) or (ATP5I and ATP5J and ATP5J2 and ATP5L and ATP5G1 and NSF and ATP5H and ATP5F1) or (ATP5L and ATP5I and ATP5J and ATP5H and ATP5G3 and ATP5F1 and NSF and ATP5J2) or (ATP5H and ATP5G3 and NSF and ATP5L and ATP5J2 and ATP5J and ATP5F1 and ATP5I) or (ATP5L and ATP5J and ATP5J2 and ATP5G2 and ATP5I and ATP5F1 and ATP5H and NSF) or (ATP5I and ATP5L and ATP5J and ATP5J2 and NSF and ATP5H and ATP5G1 and ATP5F1) or (ATP5J2 and ATP5J and ATP5L and ATP5I and ATP5F1 and ATP5G2 and ATP5H and NSF) or (ATP5F1 and ATP5I and ATP5G2 and ATP5J2 and ATP5J and ATP5L and NSF and ATP5H) or (ATP5H and ATP5F1 and ATP5J2 and NSF and ATP5L and ATP5G2 and ATP5J and ATP5I) or (ATP5F1 and ATP5H and NSF and ATP5G1 and ATP5J2 and ATP5J and ATP5L and ATP5I) or (ATP5I and ATP5L and NSF and ATP5J and ATP5J2 and ATP5G1 and ATP5H and ATP5F1) or (ATP5J2 and ATP5L and ATP5I and ATP5J and ATP5F1 and ATP5G3 and ATP5H and NSF) or (ATP5F1 and ATP5H and NSF and ATP5J2 and ATP5L and ATP5I and ATP5J and ATP5G2) or (ATP5I and ATP5J and ATP5L and NSF and ATP5J2 and ATP5G3 and ATP5H and ATP5F1) or (ATP5L and ATP5J2 and ATP5I and ATP5J and ATP5H and ATP5F1 and ATP5G3 and NSF) or (ATP5F1 and ATP5H and ATP5J and NSF and ATP5G1 and ATP5J2 and ATP5L and ATP5I) or (ATP5J2 and ATP5L and ATP5J and ATP5G2 and ATP5I and ATP5H and ATP5F1 and NSF) or (ATP5J2 and ATP5L and ATP5I and ATP5J and ATP5F1 and ATP5H and NSF and ATP5G1) or (ATP5I and ATP5G2 and ATP5J2 and ATP5L and NSF and ATP5J and ATP5F1 and ATP5H) or (ATP5G2 and ATP5J and ATP5F1 and ATP5I and ATP5J2 and ATP5L and NSF and ATP5H) or (ATP5I and ATP5L and ATP5J2 and ATP5J and NSF and ATP5H and ATP5F1 and ATP5G3) or (ATP5H and ATP5F1 and NSF and ATP5L and ATP5J and ATP5J2 and ATP5G2 and ATP5I) or (ATP5I and ATP5J and ATP5G3 and ATP5L and NSF and ATP5J2 and ATP5F1 and ATP5H) or (ATP5H and ATP5F1 and ATP5J2 and NSF and ATP5J and ATP5L and ATP5G2 and ATP5I) or (ATP5L and ATP5J2 and ATP5G2 and ATP5J and ATP5F1 and ATP5I and ATP5H and NSF) or (ATP5I and ATP5F1 and ATP5G2 and ATP5J2 and ATP5L and NSF and ATP5J and ATP5H) or (NSF and ATP5F1 and ATP5H and ATP5G2 and ATP5I and ATP5L and ATP5J2 and ATP5J) or (NSF and ATP5G1 and ATP5J2 and ATP5J and ATP5H and ATP5I and ATP5F1 and ATP5L) or (ATP5J and NSF and ATP5H and ATP5G3 and ATP5F1 and ATP5I and ATP5L and ATP5J2) or (ATP5G2 and ATP5I and ATP5L and ATP5J2 and ATP5J and NSF and ATP5F1 and ATP5H) or (NSF and ATP5J and ATP5G3 and ATP5F1 and ATP5H and ATP5I and ATP5J2 and ATP5L) or (ATP5H and NSF and ATP5J and ATP5J2 and ATP5L and ATP5F1 and ATP5I and ATP5G3) or (ATP5I and ATP5J and ATP5J2 and ATP5L and NSF and ATP5G1 and ATP5H and ATP5F1) or (NSF and ATP5H and ATP5G2 and ATP5I and ATP5F1 and ATP5L and ATP5J2 and ATP5J) or (ATP5J and ATP5L and ATP5I and ATP5F1 and ATP5G3 and ATP5H and ATP5J2 and NSF) or (ATP5G1 and ATP5H and ATP5F1 and ATP5J2 and NSF and ATP5J and ATP5L and ATP5I) or (NSF and ATP5F1 and ATP5H and ATP5G3 and ATP5J and ATP5I and ATP5L and ATP5J2) or (ATP5H and ATP5G1 and NSF and ATP5J2 and ATP5L and ATP5F1 and ATP5J and ATP5I) or (ATP5F1 and ATP5H and NSF and ATP5J2 and ATP5L and ATP5J and ATP5I and ATP5G3) or (ATP5J and ATP5I and ATP5J2 and ATP5L and NSF and ATP5F1 and ATP5G3 and ATP5H) or (ATP5F1 and ATP5H and ATP5J2 and NSF and ATP5L and ATP5J and ATP5G3 and ATP5I) or (NSF and ATP5G3 and ATP5H and ATP5I and ATP5F1 and ATP5J2 and ATP5J and ATP5L) or (ATP5H and NSF and ATP5J and ATP5L and ATP5J2 and ATP5G2 and ATP5F1 and ATP5I) or (ATP5F1 and ATP5H and NSF and ATP5G1 and ATP5L and ATP5J2 and ATP5I and ATP5J) or (NSF and ATP5F1 and ATP5H and ATP5G3 and ATP5I and ATP5J2 and ATP5J and ATP5L) or (ATP5J2 and ATP5L and ATP5G3 and ATP5J and ATP5I and ATP5H and ATP5F1 and NSF) or (ATP5J and ATP5L and ATP5F1 and ATP5I and ATP5G3 and ATP5H and NSF and ATP5J2) or (ATP5I and ATP5J2 and ATP5L and ATP5J and ATP5G1 and NSF and ATP5F1 and ATP5H) or (ATP5F1 and ATP5H and NSF and ATP5G1 and ATP5J2 and ATP5L and ATP5I and ATP5J) or (ATP5G3 and ATP5H and NSF and ATP5J and ATP5J2 and ATP5L and ATP5I and ATP5F1) or (ATP5H and ATP5F1 and ATP5J and ATP5J2 and NSF and ATP5L and ATP5G2 and ATP5I) or (ATP5J2 and ATP5L and ATP5I and ATP5G2 and ATP5F1 and ATP5H and ATP5J and NSF) or (ATP5I and ATP5F1 and ATP5G3 and ATP5J2 and ATP5L and NSF and ATP5J and ATP5H) or (ATP5J2 and ATP5L and ATP5J and ATP5G3 and ATP5I and ATP5F1 and ATP5H and NSF) or (ATP5I and ATP5J2 and ATP5L and ATP5J and ATP5G1 and NSF and ATP5H and ATP5F1) or (ATP5H and ATP5F1 and NSF and ATP5L and ATP5J2 and ATP5G3 and ATP5J and ATP5I) or (ATP5H and ATP5F1 and ATP5J and ATP5G1 and NSF and ATP5L and ATP5J2 and ATP5I) or (ATP5I and ATP5J and ATP5J2 and ATP5L and NSF and ATP5F1 and ATP5H and ATP5G1) or (ATP5F1 and ATP5H and ATP5G3 and ATP5J2 and NSF and ATP5J and ATP5L and ATP5I) or (ATP5I and ATP5F1 and ATP5J and ATP5L and ATP5J2 and NSF and ATP5H and ATP5G1) or (ATP5J and ATP5F1 and ATP5I and ATP5J2 and ATP5L and NSF and ATP5G1 and ATP5H) or (ATP5I and ATP5J and ATP5L and ATP5J2 and NSF and ATP5F1 and ATP5H and ATP5G3) or (ATP5I and ATP5J and ATP5J2 and ATP5L and NSF and ATP5G3 and ATP5F1 and ATP5H) or (ATP5H and ATP5F1 and ATP5G3 and NSF and ATP5L and ATP5J and ATP5J2 and ATP5I) or (ATP5G1 and ATP5H and NSF and ATP5J2 and ATP5L and ATP5J and ATP5F1 and ATP5I) or (NSF and ATP5J and ATP5G1 and ATP5F1 and ATP5H and ATP5I and ATP5J2 and ATP5L) or (ATP5I and ATP5F1 and ATP5L and ATP5J and NSF and ATP5G1 and ATP5J2 and ATP5H) or (ATP5J and ATP5I and ATP5L and ATP5J2 and NSF and ATP5G1 and ATP5H and ATP5F1) or (ATP5L and ATP5J2 and ATP5F1 and ATP5I and ATP5G2 and ATP5H and NSF and ATP5J) or (ATP5I and ATP5F1 and ATP5J2 and ATP5J and ATP5L and NSF and ATP5H and ATP5G3) or (NSF and ATP5H and ATP5I and ATP5F1 and ATP5G2 and ATP5J2 and ATP5J and ATP5L) or (ATP5L and ATP5J and ATP5G2 and ATP5I and ATP5F1 and ATP5H and ATP5J2 and NSF) or (ATP5I and ATP5J2 and ATP5L and ATP5J and NSF and ATP5G1 and ATP5F1 and ATP5H) or (ATP5J2 and ATP5J and ATP5L and ATP5I and ATP5F1 and ATP5H and ATP5G1 and NSF) or (ATP5L and ATP5J and ATP5G2 and ATP5I and ATP5H and ATP5F1 and ATP5J2 and NSF) or (ATP5F1 and ATP5H and NSF and ATP5J2 and ATP5J and ATP5L and ATP5G2 and ATP5I) or (NSF and ATP5H and ATP5F1 and ATP5G2 and ATP5J and ATP5I and ATP5L and ATP5J2) or (NSF and ATP5J and ATP5F1 and ATP5H and ATP5I and ATP5G2 and ATP5J2 and ATP5L) or (ATP5J2 and ATP5L and ATP5I and ATP5J and ATP5F1 and ATP5G2 and ATP5H and NSF) or (ATP5H and NSF and ATP5J and ATP5L and ATP5J2 and ATP5I and ATP5F1 and ATP5G3) or (ATP5G2 and ATP5I and ATP5F1 and ATP5J and ATP5L and ATP5J2 and NSF and ATP5H) or (ATP5F1 and ATP5H and ATP5G1 and NSF and ATP5J and ATP5J2 and ATP5L and ATP5I) or (ATP5F1 and ATP5I and ATP5G2 and ATP5J and ATP5L and NSF and ATP5J2 and ATP5H) or (ATP5I and ATP5J and ATP5L and ATP5J2 and NSF and ATP5G3 and ATP5H and ATP5F1) or (ATP5H and ATP5J2 and NSF and ATP5L and ATP5G2 and ATP5I and ATP5F1 and ATP5J) or (ATP5J and ATP5L and ATP5I and ATP5H and ATP5F1 and ATP5J2 and NSF and ATP5G1) or (ATP5I and ATP5F1 and ATP5J and ATP5L and ATP5J2 and NSF and ATP5H and ATP5G3) or (ATP5J2 and ATP5J and ATP5L and ATP5I and ATP5F1 and ATP5G3 and ATP5H and NSF) or (NSF and ATP5G3 and ATP5H and ATP5I and ATP5F1 and ATP5J2 and ATP5L and ATP5J) or (ATP5G2 and ATP5J and ATP5F1 and ATP5I and ATP5L and ATP5J2 and NSF and ATP5H) or (ATP5G2 and ATP5J and ATP5I and ATP5J2 and ATP5L and NSF and ATP5F1 and ATP5H) or (ATP5H and ATP5F1 and ATP5G1 and NSF and ATP5J and ATP5J2 and ATP5L and ATP5I) or (ATP5G3 and ATP5H and ATP5F1 and NSF and ATP5J and ATP5J2 and ATP5L and ATP5I) or (ATP5G3 and ATP5J and ATP5I and ATP5L and ATP5J2 and NSF and ATP5F1 and ATP5H) or (ATP5I and ATP5L and ATP5J2 and NSF and ATP5J and ATP5F1 and ATP5G3 and ATP5H) or (NSF and ATP5H and ATP5F1 and ATP5G2 and ATP5J and ATP5I and ATP5J2 and ATP5L) or (NSF and ATP5J and ATP5H and ATP5F1 and ATP5I and ATP5G2 and ATP5J2 and ATP5L) or (ATP5F1 and ATP5H and NSF and ATP5J and ATP5J2 and ATP5L and ATP5I and ATP5G2) or (ATP5I and ATP5F1 and ATP5J and ATP5L and NSF and ATP5J2 and ATP5H and ATP5G1) or (ATP5F1 and ATP5H and ATP5J and NSF and ATP5J2 and ATP5L and ATP5G3 and ATP5I) or (ATP5I and ATP5L and ATP5J2 and ATP5J and NSF and ATP5G1 and ATP5H and ATP5F1) or (ATP5J and ATP5I and ATP5F1 and ATP5L and ATP5J2 and NSF and ATP5G1 and ATP5H) or (ATP5H and ATP5F1 and NSF and ATP5J and ATP5L and ATP5J2 and ATP5G2 and ATP5I) or (ATP5I and ATP5J and ATP5G2 and ATP5J2 and ATP5L and NSF and ATP5F1 and ATP5H) or (ATP5J and ATP5J2 and NSF and ATP5F1 and ATP5H and ATP5G3 and ATP5I and ATP5L) or (ATP5J2 and NSF and ATP5G1 and ATP5H and ATP5F1 and ATP5J and ATP5I and ATP5L) or (ATP5J2 and NSF and ATP5H and ATP5G3 and ATP5I and ATP5J and ATP5F1 and ATP5L) or (ATP5J2 and ATP5G1 and NSF and ATP5F1 and ATP5H and ATP5J and ATP5I and ATP5L) or (ATP5I and ATP5J2 and ATP5J and ATP5L and NSF and ATP5F1 and ATP5G1 and ATP5H) or (ATP5J and NSF and ATP5F1 and ATP5H and ATP5I and ATP5G3 and ATP5J2 and ATP5L) or (ATP5F1 and ATP5H and NSF and ATP5J2 and ATP5L and ATP5J and ATP5I and ATP5G2) or (NSF and ATP5H and ATP5G3 and ATP5I and ATP5F1 and ATP5J and ATP5J2 and ATP5L) or (ATP5I and ATP5J2 and ATP5L and NSF and ATP5G1 and ATP5J and ATP5H and ATP5F1) or (ATP5J and ATP5L and ATP5J2 and ATP5G2 and ATP5F1 and ATP5I and ATP5H and NSF) or (ATP5J2 and NSF and ATP5J and ATP5H and ATP5F1 and ATP5G1 and ATP5I and ATP5L) or (ATP5J and ATP5L and ATP5I and

Subsystem: Oxidative Phosphorylation